Aminobenzoate degradation - Serratia sp. HRI
KEGG pathway serh00627
Organism: Serratia sp. HRI (Prokaryotes > Bacteria > Enterobacteria > Serratia)
The steps and any description are KEGG's general ones. This genome's genes are matched to them by orthology.
Only part of this genome's gene assignments is listed here.
Class: Metabolism > Xenobiotics biodegradation and metabolism

[Reactions]
  Benzoyl phosphate => Benzoate. Benzoyl phosphate + H2O <=> Benzoate + Orthophosphate (R01421, EC 3.6.1.7). Catalysed by acylphosphatase: yccX (GF111_03590).
  Phenol => 4-Hydroxybenzoate. 4-Hydroxybenzoate <=> Phenol + CO2 (R01238, EC 4.1.1.61). Catalysed by flavin prenyltransferase: GF111_20495.
  Crotonoyl-CoA => (S)-3-Hydroxybutanoyl-CoA. (S)-3-Hydroxybutanoyl-CoA <=> Crotonoyl-CoA + H2O (R03026, EC 4.2.1.17). Catalysed by enoyl-CoA hydratase: GF111_22490.
  Thiobenzamide => Thiobenzamide S-oxide. Thiobenzamide + Oxygen + NADPH + H+ <=> Thiobenzamide S-oxide + NADP+ + H2O (R07836, EC 1.14.13.-). Catalysed by monooxygenase: GF111_07165.
  Thiobenzamide S-oxide => Thiobenzamide S,S-dioxide. Thiobenzamide S-oxide + NADPH + H+ + Oxygen <=> Thiobenzamide S,S-dioxide + NADP+ + H2O (R07837, EC 1.14.13.-). Catalysed by monooxygenase: GF111_07165.
